EMBL GEMs Rickettsia raoultii IM16: Pyrimidine metabolism
Organism: Rickettsia raoultii IM16
3 reactions and 2 genes.
The model file names no subsystems; reactions are grouped by the subsystem or pathway that their identifiers have in BiGG, VMH, KEGG or MetaCyc, so a group may be only a fragment of its pathway.

reaction | equation | compartment | EC | gene rule | PMID
DCTP deaminase | CTP + H+ + H2O -> Ammonium + UTP | cytosol | 3.5.4.13 | WP_064462964.1 | -
Pyrimidine-nucleoside phosphorylase (cytosine) | Cytosine + Alpha-D-Ribose 1-phosphate -> Cytidine + Phosphate | cytosol | 2.4.2.2 | - | -
Thymidylate synthase (FAD dependent) | DUMP + H+ + 5,10-Methylenetetrahydrofolate + NADPH -> DTMP + NADP+ + 5,6,7,8-Tetrahydrofolate | cytosol | 2.1.1.148 | WP_064463409.1 | -

Genes: WP_064462964.1, WP_064463409.1